results_no_weight_file (opencobra/cobratoolbox): Salmonella enterica serotype O:4 O antigen biosynthesis (group B1)
Organism: Escherichia coli str. K-12 substr. MG1655
9 reactions.
The model file names no subsystems; reactions are grouped by the subsystem or pathway that their identifiers have in BiGG, VMH, KEGG or MetaCyc, so a group may be only a fragment of its pathway.

- DTDP-L-rhamnose + alpha-D-Galactosyl-diphosphoundecaprenol <=> DTDP C10H13N2O11P2 + alpha-L-Rhamnosyl-(1->3)-alpha-D-galactosyl-diphosphoundecaprenol in the cytosol. dTDP-L-rhamnose:alpha-D-galactosyl-diphosphoundecaprenolL-rhamnosyltransferase, no gene assigned.
- GDP-D-mannose + alpha-L-Rhamnosyl-(1->3)-alpha-D-galactosyl-diphosphoundecaprenol <=> GDP C10H12N5O11P2 + D-Mannosyl-L-rhamnosyl-D-galactose-1-diphospholipid in the cytosol. GDP-D-mannose:alpha-L-rhamnosyl-(1->3)-alpha-D-galactosyl-diphosphoundecaprenol D-mannosyltransferase, no gene assigned.
- CDP-abequose + D-Mannosyl-L-rhamnosyl-D-galactose-1-diphospholipid <=> CDP C9H12N3O11P2 + D-Abequosyl-D-mannosyl-rhamnosyl-D-galactose-1-diphospholipid in the cytosol. CDPabequose:D-mannosyl-L-rhamnosyl-D-galactose-1-diphospholipid, no gene assigned.
- alpha-D-Galactosyl-diphosphoundecaprenol + DTDP-L-rhamnose <=> DTDP C10H13N2O11P2 + alpha-L-Rhamnosyl-(1->3)-alpha-D-galactosyl-diphosphoundecaprenol in the extracellular space. dTDP-L-rhamnose:alpha-D-galactosyl-diphosphoundecaprenolL-rhamnosyltransferase, no gene assigned.
- GDP-D-mannose + alpha-L-Rhamnosyl-(1->3)-alpha-D-galactosyl-diphosphoundecaprenol <=> GDP C10H12N5O11P2 + D-Mannosyl-L-rhamnosyl-D-galactose-1-diphospholipid in the extracellular space. GDP-D-mannose:alpha-L-rhamnosyl-(1->3)-alpha-D-galactosyl-diphosphoundecaprenol D-mannosyltransferase, no gene assigned.
- CDP-abequose + D-Mannosyl-L-rhamnosyl-D-galactose-1-diphospholipid <=> CDP C9H12N3O11P2 + D-Abequosyl-D-mannosyl-rhamnosyl-D-galactose-1-diphospholipid in the extracellular space. CDPabequose:D-mannosyl-L-rhamnosyl-D-galactose-1-diphospholipid, no gene assigned.
- alpha-D-Galactosyl-diphosphoundecaprenol + DTDP-L-rhamnose <=> DTDP C10H13N2O11P2 + alpha-L-Rhamnosyl-(1->3)-alpha-D-galactosyl-diphosphoundecaprenol in the periplasm. dTDP-L-rhamnose:alpha-D-galactosyl-diphosphoundecaprenolL-rhamnosyltransferase, no gene assigned.
- GDP-D-mannose + alpha-L-Rhamnosyl-(1->3)-alpha-D-galactosyl-diphosphoundecaprenol <=> GDP C10H12N5O11P2 + D-Mannosyl-L-rhamnosyl-D-galactose-1-diphospholipid in the periplasm. GDP-D-mannose:alpha-L-rhamnosyl-(1->3)-alpha-D-galactosyl-diphosphoundecaprenol D-mannosyltransferase, no gene assigned.
- CDP-abequose + D-Mannosyl-L-rhamnosyl-D-galactose-1-diphospholipid <=> CDP C9H12N3O11P2 + D-Abequosyl-D-mannosyl-rhamnosyl-D-galactose-1-diphospholipid in the periplasm. CDPabequose:D-mannosyl-L-rhamnosyl-D-galactose-1-diphospholipid, no gene assigned.